One subsystem of AGORA2 Enterococcus faecium UAA945, a genome-scale metabolic model of Enterococcus faecium UAA945, version 2.01: 4 reactions and 5 genes.

1. Alanyl Aminopeptidase (Cys-Gly), EC 3.4.11.1, 3.4.11.2, 3.4.11.23, 3.4.13.-, 3.4.13.18
   L-cysteinylglycine + H2O => L-cysteine + Glycine  (cytosol)
   Genes: SSQ_RS15445 or SSQ_RS08860 or SSQ_RS07315

2. Gamma-Glutamylcysteine Synthetase, EC 6.3.2.2
   ATP + L-cysteine + L-glutamate => ADP + gamma-L-Glutamyl-L-cysteine + H+ + phosphate  (cytosol)
   Genes: SSQ_RS04290

3. Glutathione Synthetase, EC 6.3.2.3
   ATP + gamma-L-Glutamyl-L-cysteine + Glycine => ADP + Reduced glutathione + H+ + phosphate  (cytosol)
   Genes: SSQ_RS04290

4. glutathione disulfide reductase, EC 1.8.1.7
   2 Reduced glutathione + NADP+ <=> Oxidized glutathione + H+ + NADPH  (cytosol)
   Genes: SSQ_RS04560

Genes: SSQ_RS15445, SSQ_RS08860, SSQ_RS07315, SSQ_RS04290, SSQ_RS04560

Subsystem: Glutathione metabolism